Organism: Homo sapiens

## Pathways
Cardiolipin Biosynthesis CL(i-14:0/i-13:0/i-15:0/a-17:0) (SMP62134); Cardiolipin Biosynthesis CL(i-14:0/i-13:0/i-15:0/a-21:0) (SMP62135); Cardiolipin Biosynthesis CL(i-14:0/i-13:0/i-15:0/a-25:0) (SMP62136); Cardiolipin Biosynthesis CL(i-14:0/i-13:0/i-15:0/i-12:0) (SMP62137); Cardiolipin Biosynthesis CL(i-14:0/i-13:0/i-15:0/i-13:0) (SMP62138); Cardiolipin Biosynthesis CL(i-14:0/i-13:0/i-15:0/i-14:0) (SMP62139); Cardiolipin Biosynthesis CL(i-14:0/i-13:0/i-15:0/i-15:0) (SMP62140); Cardiolipin Biosynthesis CL(i-14:0/i-13:0/i-15:0/i-16:0) (SMP62141); Cardiolipin Biosynthesis CL(i-14:0/i-13:0/i-15:0/i-17:0) (SMP62142); Cardiolipin Biosynthesis CL(i-14:0/i-13:0/i-15:0/i-18:0) (SMP62143); Cardiolipin Biosynthesis CL(i-14:0/i-13:0/i-15:0/i-19:0) (SMP62144); Cardiolipin Biosynthesis CL(i-14:0/i-13:0/i-15:0/i-20:0) (SMP62145); Cardiolipin Biosynthesis CL(i-14:0/i-13:0/i-15:0/i-21:0) (SMP62146); Cardiolipin Biosynthesis CL(i-14:0/i-13:0/i-15:0/i-22:0) (SMP62147); Cardiolipin Biosynthesis CL(i-14:0/i-13:0/i-15:0/i-24:0) (SMP62148); Cardiolipin Biosynthesis CL(i-14:0/i-13:0/i-16:0/18:2(9Z,11Z)) (SMP62149); Cardiolipin Biosynthesis CL(i-14:0/i-13:0/i-16:0/a-13:0) (SMP62150); Cardiolipin Biosynthesis CL(i-14:0/i-13:0/i-16:0/a-15:0) (SMP62151); Cardiolipin Biosynthesis CL(i-14:0/i-13:0/i-16:0/a-17:0) (SMP62152); Cardiolipin Biosynthesis CL(i-14:0/i-13:0/i-16:0/a-21:0) (SMP62153); Cardiolipin Biosynthesis CL(i-14:0/i-13:0/i-16:0/a-25:0) (SMP62154); Cardiolipin Biosynthesis CL(i-14:0/i-13:0/i-16:0/i-12:0) (SMP62155); Cardiolipin Biosynthesis CL(i-14:0/i-13:0/i-16:0/i-13:0) (SMP62156); Cardiolipin Biosynthesis CL(i-14:0/i-13:0/i-16:0/i-14:0) (SMP62157); Cardiolipin Biosynthesis CL(i-14:0/i-13:0/i-16:0/i-15:0) (SMP62158); Cardiolipin Biosynthesis CL(i-14:0/i-13:0/i-16:0/i-16:0) (SMP62159); Cardiolipin Biosynthesis CL(i-14:0/i-13:0/i-16:0/i-17:0) (SMP62160); Cardiolipin Biosynthesis CL(i-14:0/i-13:0/i-16:0/i-18:0) (SMP62161); Cardiolipin Biosynthesis CL(i-14:0/i-13:0/i-16:0/i-19:0) (SMP62162); Cardiolipin Biosynthesis CL(i-14:0/i-13:0/i-16:0/i-20:0) (SMP62163); Cardiolipin Biosynthesis CL(i-14:0/i-13:0/i-16:0/i-21:0) (SMP62164); Cardiolipin Biosynthesis CL(i-14:0/i-13:0/i-16:0/i-22:0) (SMP62165); Cardiolipin Biosynthesis CL(i-14:0/i-13:0/i-16:0/i-24:0) (SMP62166); Cardiolipin Biosynthesis CL(i-14:0/i-13:0/i-17:0/18:2(9Z,11Z)) (SMP62167); Cardiolipin Biosynthesis CL(i-14:0/i-13:0/i-17:0/a-13:0) (SMP62168); Cardiolipin Biosynthesis CL(i-14:0/i-13:0/i-17:0/a-15:0) (SMP62169); Cardiolipin Biosynthesis CL(i-14:0/i-13:0/i-17:0/a-17:0) (SMP62170); Cardiolipin Biosynthesis CL(i-14:0/i-13:0/i-17:0/a-21:0) (SMP62171); Cardiolipin Biosynthesis CL(i-14:0/i-13:0/i-17:0/a-25:0) (SMP62172); Cardiolipin Biosynthesis CL(i-14:0/i-13:0/i-17:0/i-12:0) (SMP62173); Cardiolipin Biosynthesis CL(i-14:0/i-13:0/i-17:0/i-13:0) (SMP62174); Cardiolipin Biosynthesis CL(i-14:0/i-13:0/i-17:0/i-14:0) (SMP62175); Cardiolipin Biosynthesis CL(i-14:0/i-13:0/i-17:0/i-15:0) (SMP62176); Cardiolipin Biosynthesis CL(i-14:0/i-13:0/i-17:0/i-16:0) (SMP62177); Cardiolipin Biosynthesis CL(i-14:0/i-13:0/i-17:0/i-17:0) (SMP62178); Cardiolipin Biosynthesis CL(i-14:0/i-13:0/i-17:0/i-18:0) (SMP62179); Cardiolipin Biosynthesis CL(i-14:0/i-13:0/i-17:0/i-19:0) (SMP62180); Cardiolipin Biosynthesis CL(i-14:0/i-13:0/i-17:0/i-20:0) (SMP62181); Cardiolipin Biosynthesis CL(i-14:0/i-13:0/i-17:0/i-21:0) (SMP62182); Cardiolipin Biosynthesis CL(i-14:0/i-13:0/i-17:0/i-22:0) (SMP62183); Cardiolipin Biosynthesis CL(i-14:0/i-13:0/i-17:0/i-24:0) (SMP62184); Cardiolipin Biosynthesis CL(i-14:0/i-13:0/i-18:0/18:2(9Z,11Z)) (SMP62185); Cardiolipin Biosynthesis CL(i-14:0/i-13:0/i-18:0/a-13:0) (SMP62186); Cardiolipin Biosynthesis CL(i-14:0/i-13:0/i-18:0/a-15:0) (SMP62187); Cardiolipin Biosynthesis CL(i-14:0/i-13:0/i-18:0/a-17:0) (SMP62188); Cardiolipin Biosynthesis CL(i-14:0/i-13:0/i-18:0/a-21:0) (SMP62189); Cardiolipin Biosynthesis CL(i-14:0/i-13:0/i-18:0/a-25:0) (SMP62190); Cardiolipin Biosynthesis CL(i-14:0/i-13:0/i-18:0/i-12:0) (SMP62191); Cardiolipin Biosynthesis CL(i-14:0/i-13:0/i-18:0/i-13:0) (SMP62192); Cardiolipin Biosynthesis CL(i-14:0/i-13:0/i-18:0/i-14:0) (SMP62193); Cardiolipin Biosynthesis CL(i-14:0/i-13:0/i-18:0/i-15:0) (SMP62194); Cardiolipin Biosynthesis CL(i-14:0/i-13:0/i-18:0/i-16:0) (SMP62195); Cardiolipin Biosynthesis CL(i-14:0/i-13:0/i-18:0/i-17:0) (SMP62196); Cardiolipin Biosynthesis CL(i-14:0/i-13:0/i-18:0/i-18:0) (SMP62197); Cardiolipin Biosynthesis CL(i-14:0/i-13:0/i-18:0/i-19:0) (SMP62198); Cardiolipin Biosynthesis CL(i-14:0/i-13:0/i-18:0/i-20:0) (SMP62199); Cardiolipin Biosynthesis CL(i-14:0/i-13:0/i-18:0/i-21:0) (SMP62200); Cardiolipin Biosynthesis CL(i-14:0/i-13:0/i-18:0/i-24:0) (SMP62201); Cardiolipin Biosynthesis CL(i-14:0/i-13:0/i-19:0/18:2(9Z,11Z)) (SMP62202); Cardiolipin Biosynthesis CL(i-14:0/i-13:0/i-19:0/a-13:0) (SMP62203); Cardiolipin Biosynthesis CL(i-14:0/i-13:0/i-19:0/a-15:0) (SMP62204); Cardiolipin Biosynthesis CL(i-14:0/i-13:0/i-19:0/a-17:0) (SMP62205); Cardiolipin Biosynthesis CL(i-14:0/i-13:0/i-19:0/a-21:0) (SMP62206); Cardiolipin Biosynthesis CL(i-14:0/i-13:0/i-19:0/a-25:0) (SMP62207); Cardiolipin Biosynthesis CL(i-14:0/i-13:0/i-19:0/i-12:0) (SMP62208); Cardiolipin Biosynthesis CL(i-14:0/i-13:0/i-19:0/i-13:0) (SMP62209); Cardiolipin Biosynthesis CL(i-14:0/i-13:0/i-19:0/i-14:0) (SMP62210); Cardiolipin Biosynthesis CL(i-14:0/i-13:0/i-19:0/i-15:0) (SMP62211); Cardiolipin Biosynthesis CL(i-14:0/i-13:0/i-19:0/i-16:0) (SMP62212); Cardiolipin Biosynthesis CL(i-14:0/i-13:0/i-19:0/i-17:0) (SMP62213); Cardiolipin Biosynthesis CL(i-14:0/i-13:0/i-19:0/i-18:0) (SMP62214); Cardiolipin Biosynthesis CL(i-14:0/i-13:0/i-19:0/i-19:0) (SMP62215); Cardiolipin Biosynthesis CL(i-14:0/i-13:0/i-19:0/i-20:0) (SMP62216); Cardiolipin Biosynthesis CL(i-14:0/i-13:0/i-19:0/i-21:0) (SMP62217); Cardiolipin Biosynthesis CL(i-14:0/i-13:0/i-19:0/i-22:0) (SMP62218); Cardiolipin Biosynthesis CL(i-14:0/i-13:0/i-19:0/i-24:0) (SMP62219); Cardiolipin Biosynthesis CL(i-14:0/i-13:0/i-20:0/18:2(9Z,11Z)) (SMP62220); Cardiolipin Biosynthesis CL(i-14:0/i-13:0/i-20:0/a-13:0) (SMP62221); Cardiolipin Biosynthesis CL(i-14:0/i-13:0/i-20:0/a-15:0) (SMP62222); Cardiolipin Biosynthesis CL(i-14:0/i-13:0/i-20:0/a-17:0) (SMP62223); Cardiolipin Biosynthesis CL(i-14:0/i-13:0/i-20:0/a-21:0) (SMP62224); Cardiolipin Biosynthesis CL(i-14:0/i-13:0/i-20:0/a-25:0) (SMP62225); Cardiolipin Biosynthesis CL(i-14:0/i-13:0/i-20:0/i-12:0) (SMP62226); Cardiolipin Biosynthesis CL(i-14:0/i-13:0/i-20:0/i-13:0) (SMP62227); Cardiolipin Biosynthesis CL(i-14:0/i-13:0/i-20:0/i-14:0) (SMP62228); Cardiolipin Biosynthesis CL(i-14:0/i-13:0/i-20:0/i-15:0) (SMP62229); Cardiolipin Biosynthesis CL(i-14:0/i-13:0/i-20:0/i-16:0) (SMP62230); Cardiolipin Biosynthesis CL(i-14:0/i-13:0/i-20:0/i-17:0) (SMP62231); Cardiolipin Biosynthesis CL(i-14:0/i-13:0/i-20:0/i-18:0) (SMP62232); Cardiolipin Biosynthesis CL(i-14:0/i-13:0/i-20:0/i-19:0) (SMP62233); Cardiolipin Biosynthesis CL(i-14:0/i-13:0/i-20:0/i-20:0) (SMP62234); Cardiolipin Biosynthesis CL(i-14:0/i-13:0/i-20:0/i-21:0) (SMP62235); Cardiolipin Biosynthesis CL(i-14:0/i-13:0/i-20:0/i-22:0) (SMP62236); Cardiolipin Biosynthesis CL(i-14:0/i-13:0/i-20:0/i-24:0) (SMP62237); Cardiolipin Biosynthesis CL(i-14:0/i-13:0/i-21:0/18:2(9Z,11Z)) (SMP62238); Cardiolipin Biosynthesis CL(i-14:0/i-13:0/i-21:0/a-13:0) (SMP62239); Cardiolipin Biosynthesis CL(i-14:0/i-13:0/i-21:0/a-15:0) (SMP62240); Cardiolipin Biosynthesis CL(i-14:0/i-13:0/i-21:0/a-17:0) (SMP62241); Cardiolipin Biosynthesis CL(i-14:0/i-13:0/i-21:0/a-21:0) (SMP62242); Cardiolipin Biosynthesis CL(i-14:0/i-13:0/i-21:0/a-25:0) (SMP62243); Cardiolipin Biosynthesis CL(i-14:0/i-13:0/i-21:0/i-12:0) (SMP62244); Cardiolipin Biosynthesis CL(i-14:0/i-13:0/i-21:0/i-13:0) (SMP62245); Cardiolipin Biosynthesis CL(i-14:0/i-13:0/i-21:0/i-14:0) (SMP62246); Cardiolipin Biosynthesis CL(i-14:0/i-13:0/i-21:0/i-15:0) (SMP62247); Cardiolipin Biosynthesis CL(i-14:0/i-13:0/i-21:0/i-16:0) (SMP62248); Cardiolipin Biosynthesis CL(i-14:0/i-13:0/i-21:0/i-17:0) (SMP62249); Cardiolipin Biosynthesis CL(i-14:0/i-13:0/i-21:0/i-18:0) (SMP62250); Cardiolipin Biosynthesis CL(i-14:0/i-13:0/i-21:0/i-19:0) (SMP62251); Cardiolipin Biosynthesis CL(i-14:0/i-13:0/i-21:0/i-20:0) (SMP62252); Cardiolipin Biosynthesis CL(i-14:0/i-13:0/i-21:0/i-21:0) (SMP62253); Cardiolipin Biosynthesis CL(i-14:0/i-13:0/i-21:0/i-22:0) (SMP62254); Cardiolipin Biosynthesis CL(i-14:0/i-13:0/i-21:0/i-24:0) (SMP62255); Cardiolipin Biosynthesis CL(i-14:0/i-13:0/i-22:0/18:2(9Z,11Z)) (SMP62256); Cardiolipin Biosynthesis CL(i-14:0/i-13:0/i-22:0/a-13:0) (SMP62257); Cardiolipin Biosynthesis CL(i-14:0/i-13:0/i-22:0/a-15:0) (SMP62258); Cardiolipin Biosynthesis CL(i-14:0/i-13:0/i-22:0/a-17:0) (SMP62259); Cardiolipin Biosynthesis CL(i-14:0/i-13:0/i-22:0/a-21:0) (SMP62260); Cardiolipin Biosynthesis CL(i-14:0/i-13:0/i-22:0/a-25:0) (SMP62261); Cardiolipin Biosynthesis CL(i-14:0/i-13:0/i-22:0/i-12:0) (SMP62262); Cardiolipin Biosynthesis CL(i-14:0/i-13:0/i-22:0/i-13:0) (SMP62263); Cardiolipin Biosynthesis CL(i-14:0/i-13:0/i-22:0/i-14:0) (SMP62264); Cardiolipin Biosynthesis CL(i-14:0/i-13:0/i-22:0/i-15:0) (SMP62265); Cardiolipin Biosynthesis CL(i-14:0/i-13:0/i-22:0/i-16:0) (SMP62266); Cardiolipin Biosynthesis CL(i-14:0/i-13:0/i-22:0/i-17:0) (SMP62267); Cardiolipin Biosynthesis CL(i-14:0/i-13:0/i-22:0/i-18:0) (SMP62268); Cardiolipin Biosynthesis CL(i-14:0/i-13:0/i-22:0/i-19:0) (SMP62269); Cardiolipin Biosynthesis CL(i-14:0/i-13:0/i-22:0/i-20:0) (SMP62270); Cardiolipin Biosynthesis CL(i-14:0/i-13:0/i-22:0/i-21:0) (SMP62271); Cardiolipin Biosynthesis CL(i-14:0/i-13:0/i-22:0/i-22:0) (SMP62272); Cardiolipin Biosynthesis CL(i-14:0/i-13:0/i-22:0/i-24:0) (SMP62273); Cardiolipin Biosynthesis CL(i-14:0/i-13:0/i-24:0/18:2(9Z,11Z)) (SMP62274); Cardiolipin Biosynthesis CL(i-14:0/i-13:0/i-24:0/a-13:0) (SMP62275); Cardiolipin Biosynthesis CL(i-14:0/i-13:0/i-24:0/a-15:0) (SMP62276); Cardiolipin Biosynthesis CL(i-14:0/i-13:0/i-24:0/a-17:0) (SMP62277); Cardiolipin Biosynthesis CL(i-14:0/i-13:0/i-24:0/a-21:0) (SMP62278); Cardiolipin Biosynthesis CL(i-14:0/i-13:0/i-24:0/a-25:0) (SMP62279); Cardiolipin Biosynthesis CL(i-14:0/i-13:0/i-24:0/i-12:0) (SMP62280); Cardiolipin Biosynthesis CL(i-14:0/i-13:0/i-24:0/i-13:0) (SMP62281); Cardiolipin Biosynthesis CL(i-14:0/i-13:0/i-24:0/i-14:0) (SMP62282); Cardiolipin Biosynthesis CL(i-14:0/i-13:0/i-24:0/i-15:0) (SMP62283); Cardiolipin Biosynthesis CL(i-14:0/i-13:0/i-24:0/i-16:0) (SMP62284); Cardiolipin Biosynthesis CL(i-14:0/i-13:0/i-24:0/i-17:0) (SMP62285); Cardiolipin Biosynthesis CL(i-14:0/i-13:0/i-24:0/i-18:0) (SMP62286); Cardiolipin Biosynthesis CL(i-14:0/i-13:0/i-24:0/i-19:0) (SMP62287); Cardiolipin Biosynthesis CL(i-14:0/i-13:0/i-24:0/i-20:0) (SMP62288); Cardiolipin Biosynthesis CL(i-14:0/i-13:0/i-24:0/i-21:0) (SMP62289); Cardiolipin Biosynthesis CL(i-14:0/i-13:0/i-24:0/i-22:0) (SMP62290); Cardiolipin Biosynthesis CL(i-14:0/i-13:0/i-24:0/i-24:0) (SMP62291); Cardiolipin Biosynthesis CL(i-14:0/i-14:0/18:2(9Z,11Z)/18:2(9Z,11Z)) (SMP62292); Cardiolipin Biosynthesis CL(i-14:0/i-14:0/18:2(9Z,11Z)/a-13:0) (SMP62293); Cardiolipin Biosynthesis CL(i-14:0/i-14:0/18:2(9Z,11Z)/a-15:0) (SMP62294); Cardiolipin Biosynthesis CL(i-14:0/i-14:0/18:2(9Z,11Z)/a-17:0) (SMP62295); Cardiolipin Biosynthesis CL(i-14:0/i-14:0/18:2(9Z,11Z)/a-21:0) (SMP62296); Cardiolipin Biosynthesis CL(i-14:0/i-14:0/18:2(9Z,11Z)/a-25:0) (SMP62297); Cardiolipin Biosynthesis CL(i-14:0/i-14:0/18:2(9Z,11Z)/i-12:0) (SMP62298); Cardiolipin Biosynthesis CL(i-14:0/i-14:0/18:2(9Z,11Z)/i-13:0) (SMP62299); Cardiolipin Biosynthesis CL(i-14:0/i-14:0/18:2(9Z,11Z)/i-14:0) (SMP62300); Cardiolipin Biosynthesis CL(i-14:0/i-14:0/18:2(9Z,11Z)/i-15:0) (SMP62301); Cardiolipin Biosynthesis CL(i-14:0/i-14:0/18:2(9Z,11Z)/i-16:0) (SMP62302); Cardiolipin Biosynthesis CL(i-14:0/i-14:0/18:2(9Z,11Z)/i-17:0) (SMP62303); Cardiolipin Biosynthesis CL(i-14:0/i-14:0/18:2(9Z,11Z)/i-18:0) (SMP62304); Cardiolipin Biosynthesis CL(i-14:0/i-14:0/18:2(9Z,11Z)/i-19:0) (SMP62305); Cardiolipin Biosynthesis CL(i-14:0/i-14:0/18:2(9Z,11Z)/i-20:0) (SMP62306); Cardiolipin Biosynthesis CL(i-14:0/i-14:0/18:2(9Z,11Z)/i-21:0) (SMP62307); Cardiolipin Biosynthesis CL(i-14:0/i-14:0/18:2(9Z,11Z)/i-22:0) (SMP62308); Cardiolipin Biosynthesis CL(i-14:0/i-14:0/18:2(9Z,11Z)/i-24:0) (SMP62309); Cardiolipin Biosynthesis CL(i-14:0/i-14:0/a-13:0/18:2(9Z,11Z)) (SMP62310); Cardiolipin Biosynthesis CL(i-14:0/i-14:0/a-13:0/a-13:0) (SMP62311); Cardiolipin Biosynthesis CL(i-14:0/i-14:0/a-13:0/a-15:0) (SMP62312); Cardiolipin Biosynthesis CL(i-14:0/i-14:0/a-13:0/a-17:0) (SMP62313); Cardiolipin Biosynthesis CL(i-14:0/i-14:0/a-13:0/a-21:0) (SMP62314); Cardiolipin Biosynthesis CL(i-14:0/i-14:0/a-13:0/a-25:0) (SMP62315); Cardiolipin Biosynthesis CL(i-14:0/i-14:0/a-13:0/i-12:0) (SMP62316); Cardiolipin Biosynthesis CL(i-14:0/i-14:0/a-13:0/i-13:0) (SMP62317); Cardiolipin Biosynthesis CL(i-14:0/i-14:0/a-13:0/i-14:0) (SMP62318); Cardiolipin Biosynthesis CL(i-14:0/i-14:0/a-13:0/i-15:0) (SMP62319); Cardiolipin Biosynthesis CL(i-14:0/i-14:0/a-13:0/i-16:0) (SMP62320); Cardiolipin Biosynthesis CL(i-14:0/i-14:0/a-13:0/i-17:0) (SMP62321); Cardiolipin Biosynthesis CL(i-14:0/i-14:0/a-13:0/i-18:0) (SMP62322); Cardiolipin Biosynthesis CL(i-14:0/i-14:0/a-13:0/i-19:0) (SMP62323); Cardiolipin Biosynthesis CL(i-14:0/i-14:0/a-13:0/i-20:0) (SMP62324); Cardiolipin Biosynthesis CL(i-14:0/i-14:0/a-13:0/i-21:0) (SMP62325); Cardiolipin Biosynthesis CL(i-14:0/i-14:0/a-13:0/i-22:0) (SMP62326); Cardiolipin Biosynthesis CL(i-14:0/i-14:0/a-13:0/i-24:0) (SMP62327); Cardiolipin Biosynthesis CL(i-14:0/i-14:0/a-15:0/18:2(9Z,11Z)) (SMP62328); Cardiolipin Biosynthesis CL(i-14:0/i-14:0/a-15:0/a-13:0) (SMP62329); Cardiolipin Biosynthesis CL(i-14:0/i-14:0/a-15:0/a-15:0) (SMP62330); Cardiolipin Biosynthesis CL(i-14:0/i-14:0/a-15:0/a-17:0) (SMP62331); Cardiolipin Biosynthesis CL(i-14:0/i-14:0/a-15:0/a-21:0) (SMP62332); Cardiolipin Biosynthesis CL(i-14:0/i-14:0/a-15:0/a-25:0) (SMP62333); Cardiolipin Biosynthesis CL(i-14:0/i-14:0/a-15:0/i-12:0) (SMP62334); Cardiolipin Biosynthesis CL(i-14:0/i-14:0/a-15:0/i-13:0) (SMP62335); Cardiolipin Biosynthesis CL(i-14:0/i-14:0/a-15:0/i-14:0) (SMP62336); Cardiolipin Biosynthesis CL(i-14:0/i-14:0/a-15:0/i-15:0) (SMP62337); Cardiolipin Biosynthesis CL(i-14:0/i-14:0/a-15:0/i-16:0) (SMP62338); Cardiolipin Biosynthesis CL(i-14:0/i-14:0/a-15:0/i-17:0) (SMP62339); Cardiolipin Biosynthesis CL(i-14:0/i-14:0/a-15:0/i-18:0) (SMP62340); Cardiolipin Biosynthesis CL(i-14:0/i-14:0/a-15:0/i-19:0) (SMP62341); Cardiolipin Biosynthesis CL(i-14:0/i-14:0/a-15:0/i-20:0) (SMP62342); Cardiolipin Biosynthesis CL(i-14:0/i-14:0/a-15:0/i-21:0) (SMP62343); Cardiolipin Biosynthesis CL(i-14:0/i-14:0/a-15:0/i-22:0) (SMP62344); Cardiolipin Biosynthesis CL(i-14:0/i-14:0/a-15:0/i-24:0) (SMP62345); Cardiolipin Biosynthesis CL(i-14:0/i-14:0/a-17:0/18:2(9Z,11Z)) (SMP62346); Cardiolipin Biosynthesis CL(i-14:0/i-14:0/a-17:0/a-13:0) (SMP62347); Cardiolipin Biosynthesis CL(i-14:0/i-14:0/a-17:0/a-15:0) (SMP62348); Cardiolipin Biosynthesis CL(i-14:0/i-14:0/a-17:0/a-17:0) (SMP62349); Cardiolipin Biosynthesis CL(i-14:0/i-14:0/a-17:0/a-21:0) (SMP62350); Cardiolipin Biosynthesis CL(i-14:0/i-14:0/a-17:0/a-25:0) (SMP62351); Cardiolipin Biosynthesis CL(i-14:0/i-14:0/a-17:0/i-12:0) (SMP62352); Cardiolipin Biosynthesis CL(i-14:0/i-14:0/a-17:0/i-13:0) (SMP62353); Cardiolipin Biosynthesis CL(i-14:0/i-14:0/a-17:0/i-14:0) (SMP62354); Cardiolipin Biosynthesis CL(i-14:0/i-14:0/a-17:0/i-15:0) (SMP62355); Cardiolipin Biosynthesis CL(i-14:0/i-14:0/a-17:0/i-16:0) (SMP62356); Cardiolipin Biosynthesis CL(i-14:0/i-14:0/a-17:0/i-17:0) (SMP62357); Cardiolipin Biosynthesis CL(i-14:0/i-14:0/a-17:0/i-18:0) (SMP62358); Cardiolipin Biosynthesis CL(i-14:0/i-14:0/a-17:0/i-19:0) (SMP62359); Cardiolipin Biosynthesis CL(i-14:0/i-14:0/a-17:0/i-20:0) (SMP62360); Cardiolipin Biosynthesis CL(i-14:0/i-14:0/a-17:0/i-21:0) (SMP62361); Cardiolipin Biosynthesis CL(i-14:0/i-14:0/a-17:0/i-22:0) (SMP62362); Cardiolipin Biosynthesis CL(i-14:0/i-14:0/a-17:0/i-24:0) (SMP62363); Cardiolipin Biosynthesis CL(i-14:0/i-14:0/a-21:0/18:2(9Z,11Z)) (SMP62364); Cardiolipin Biosynthesis CL(i-14:0/i-14:0/a-21:0/a-13:0) (SMP62365); Cardiolipin Biosynthesis CL(i-14:0/i-14:0/a-21:0/a-15:0) (SMP62366); Cardiolipin Biosynthesis CL(i-14:0/i-14:0/a-21:0/a-17:0) (SMP62367); Cardiolipin Biosynthesis CL(i-14:0/i-14:0/a-21:0/a-21:0) (SMP62368); Cardiolipin Biosynthesis CL(i-14:0/i-14:0/a-21:0/a-25:0) (SMP62369); Cardiolipin Biosynthesis CL(i-14:0/i-14:0/a-21:0/i-12:0) (SMP62370); Cardiolipin Biosynthesis CL(i-14:0/i-14:0/a-21:0/i-13:0) (SMP62371); Cardiolipin Biosynthesis CL(i-14:0/i-14:0/a-21:0/i-14:0) (SMP62372); Cardiolipin Biosynthesis CL(i-14:0/i-14:0/a-21:0/i-15:0) (SMP62373); Cardiolipin Biosynthesis CL(i-14:0/i-14:0/a-21:0/i-16:0) (SMP62374); Cardiolipin Biosynthesis CL(i-14:0/i-14:0/a-21:0/i-17:0) (SMP62375); Cardiolipin Biosynthesis CL(i-14:0/i-14:0/a-21:0/i-18:0) (SMP62376); Cardiolipin Biosynthesis CL(i-14:0/i-14:0/a-21:0/i-19:0) (SMP62377); Cardiolipin Biosynthesis CL(i-14:0/i-14:0/a-21:0/i-20:0) (SMP62378); Cardiolipin Biosynthesis CL(i-14:0/i-14:0/a-21:0/i-21:0) (SMP62379); Cardiolipin Biosynthesis CL(i-14:0/i-14:0/a-21:0/i-22:0) (SMP62380); Cardiolipin Biosynthesis CL(i-14:0/i-14:0/a-21:0/i-24:0) (SMP62381); Cardiolipin Biosynthesis CL(i-14:0/i-14:0/a-25:0/18:2(9Z,11Z)) (SMP62382); Cardiolipin Biosynthesis CL(i-14:0/i-14:0/a-25:0/a-13:0) (SMP62383); Cardiolipin Biosynthesis CL(i-14:0/i-14:0/a-25:0/a-15:0) (SMP62384); Cardiolipin Biosynthesis CL(i-14:0/i-14:0/a-25:0/a-17:0) (SMP62385); Cardiolipin Biosynthesis CL(i-14:0/i-14:0/a-25:0/a-21:0) (SMP62386); Cardiolipin Biosynthesis CL(i-14:0/i-14:0/a-25:0/a-25:0) (SMP62387); Cardiolipin Biosynthesis CL(i-14:0/i-14:0/a-25:0/i-12:0) (SMP62388); Cardiolipin Biosynthesis CL(i-14:0/i-14:0/a-25:0/i-13:0) (SMP62389); Cardiolipin Biosynthesis CL(i-14:0/i-14:0/a-25:0/i-14:0) (SMP62390); Cardiolipin Biosynthesis CL(i-14:0/i-14:0/a-25:0/i-15:0) (SMP62391); Cardiolipin Biosynthesis CL(i-14:0/i-14:0/a-25:0/i-16:0) (SMP62392); Cardiolipin Biosynthesis CL(i-14:0/i-14:0/a-25:0/i-17:0) (SMP62393); Cardiolipin Biosynthesis CL(i-14:0/i-14:0/a-25:0/i-18:0) (SMP62394); Cardiolipin Biosynthesis CL(i-14:0/i-14:0/a-25:0/i-19:0) (SMP62395); Cardiolipin Biosynthesis CL(i-14:0/i-14:0/a-25:0/i-20:0) (SMP62396); Cardiolipin Biosynthesis CL(i-14:0/i-14:0/a-25:0/i-21:0) (SMP62397); Cardiolipin Biosynthesis CL(i-14:0/i-14:0/a-25:0/i-22:0) (SMP62398); Cardiolipin Biosynthesis CL(i-14:0/i-14:0/a-25:0/i-24:0) (SMP62399); Cardiolipin Biosynthesis CL(i-14:0/i-14:0/i-12:0/18:2(9Z,11Z)) (SMP62400); Cardiolipin Biosynthesis CL(i-14:0/i-14:0/i-12:0/a-13:0) (SMP62401); Cardiolipin Biosynthesis CL(i-14:0/i-14:0/i-12:0/a-15:0) (SMP62402); Cardiolipin Biosynthesis CL(i-14:0/i-14:0/i-12:0/a-17:0) (SMP62403); Cardiolipin Biosynthesis CL(i-14:0/i-14:0/i-12:0/a-21:0) (SMP62404); Cardiolipin Biosynthesis CL(i-14:0/i-14:0/i-12:0/a-25:0) (SMP62405); Cardiolipin Biosynthesis CL(i-14:0/i-14:0/i-12:0/i-12:0) (SMP62406); Cardiolipin Biosynthesis CL(i-14:0/i-14:0/i-12:0/i-13:0) (SMP62407); Cardiolipin Biosynthesis CL(i-14:0/i-14:0/i-12:0/i-14:0) (SMP62408); Cardiolipin Biosynthesis CL(i-14:0/i-14:0/i-12:0/i-15:0) (SMP62409); Cardiolipin Biosynthesis CL(i-14:0/i-14:0/i-12:0/i-16:0) (SMP62410); Cardiolipin Biosynthesis CL(i-14:0/i-14:0/i-12:0/i-17:0) (SMP62411); Cardiolipin Biosynthesis CL(i-14:0/i-14:0/i-12:0/i-18:0) (SMP62412); Cardiolipin Biosynthesis CL(i-14:0/i-14:0/i-12:0/i-19:0) (SMP62413); Cardiolipin Biosynthesis CL(i-14:0/i-14:0/i-12:0/i-20:0) (SMP62414); Cardiolipin Biosynthesis CL(i-14:0/i-14:0/i-12:0/i-21:0) (SMP62415); Cardiolipin Biosynthesis CL(i-14:0/i-14:0/i-12:0/i-22:0) (SMP62416); Cardiolipin Biosynthesis CL(i-14:0/i-14:0/i-12:0/i-24:0) (SMP62417); Cardiolipin Biosynthesis CL(i-14:0/i-14:0/i-13:0/18:2(9Z,11Z)) (SMP62418); Cardiolipin Biosynthesis CL(i-14:0/i-14:0/i-13:0/a-13:0) (SMP62419); Cardiolipin Biosynthesis CL(i-14:0/i-14:0/i-13:0/a-15:0) (SMP62420); Cardiolipin Biosynthesis CL(i-14:0/i-14:0/i-13:0/a-17:0) (SMP62421); Cardiolipin Biosynthesis CL(i-14:0/i-14:0/i-13:0/a-21:0) (SMP62422); Cardiolipin Biosynthesis CL(i-14:0/i-14:0/i-13:0/a-25:0) (SMP62423); Cardiolipin Biosynthesis CL(i-14:0/i-14:0/i-13:0/i-12:0) (SMP62424); Cardiolipin Biosynthesis CL(i-14:0/i-14:0/i-13:0/i-13:0) (SMP62425); Cardiolipin Biosynthesis CL(i-14:0/i-14:0/i-13:0/i-14:0) (SMP62426); Cardiolipin Biosynthesis CL(i-14:0/i-14:0/i-13:0/i-15:0) (SMP62427); Cardiolipin Biosynthesis CL(i-14:0/i-14:0/i-13:0/i-16:0) (SMP62428); Cardiolipin Biosynthesis CL(i-14:0/i-14:0/i-13:0/i-17:0) (SMP62429); Cardiolipin Biosynthesis CL(i-14:0/i-14:0/i-13:0/i-18:0) (SMP62430); Cardiolipin Biosynthesis CL(i-14:0/i-14:0/i-13:0/i-19:0) (SMP62431); Cardiolipin Biosynthesis CL(i-14:0/i-14:0/i-13:0/i-20:0) (SMP62432); Cardiolipin Biosynthesis CL(i-14:0/i-14:0/i-13:0/i-21:0) (SMP62433); Cardiolipin Biosynthesis CL(i-14:0/i-14:0/i-13:0/i-22:0) (SMP62434); Cardiolipin Biosynthesis CL(i-14:0/i-14:0/i-13:0/i-24:0) (SMP62435); Cardiolipin Biosynthesis CL(i-14:0/i-14:0/i-14:0/18:2(9Z,11Z)) (SMP62436); Cardiolipin Biosynthesis CL(i-14:0/i-14:0/i-14:0/a-13:0) (SMP62437); Cardiolipin Biosynthesis CL(i-14:0/i-14:0/i-14:0/a-15:0) (SMP62438); Cardiolipin Biosynthesis CL(i-14:0/i-14:0/i-14:0/a-17:0) (SMP62439); Cardiolipin Biosynthesis CL(i-14:0/i-14:0/i-14:0/a-21:0) (SMP62440); Cardiolipin Biosynthesis CL(i-14:0/i-14:0/i-14:0/a-25:0) (SMP62441); Cardiolipin Biosynthesis CL(i-14:0/i-14:0/i-14:0/i-12:0) (SMP62442); Cardiolipin Biosynthesis CL(i-14:0/i-14:0/i-14:0/i-13:0) (SMP62443); Cardiolipin Biosynthesis CL(i-14:0/i-14:0/i-14:0/i-14:0) (SMP62444); Cardiolipin Biosynthesis CL(i-14:0/i-14:0/i-14:0/i-15:0) (SMP62445); Cardiolipin Biosynthesis CL(i-14:0/i-14:0/i-14:0/i-16:0) (SMP62446); Cardiolipin Biosynthesis CL(i-14:0/i-14:0/i-14:0/i-17:0) (SMP62447); Cardiolipin Biosynthesis CL(i-14:0/i-14:0/i-14:0/i-18:0) (SMP62448); Cardiolipin Biosynthesis CL(i-14:0/i-14:0/i-14:0/i-19:0) (SMP62449); Cardiolipin Biosynthesis CL(i-14:0/i-14:0/i-14:0/i-20:0) (SMP62450); Cardiolipin Biosynthesis CL(i-14:0/i-14:0/i-14:0/i-21:0) (SMP62451); Cardiolipin Biosynthesis CL(i-14:0/i-14:0/i-14:0/i-22:0) (SMP62452); Cardiolipin Biosynthesis CL(i-14:0/i-14:0/i-14:0/i-24:0) (SMP62453)

Protein: CDP-diacylglycerol--glycerol-3-phosphate 3-phosphatidyltransferase, mitochondrial (gene PGS1, UniProt Q32NB8, HMDBP03388, locus 17q25.3); also called PGP synthase 1, Phosphatidylglycerophosphate synthase 1 (part 76 of 80)